One subsystem of AGORA2 Escherichia coli 541 1, a genome-scale metabolic model of Escherichia coli 541 1, version 2.01: 13 reactions and 11 genes.

1. ATP:Pantothenate 4-Phosphotransferase, EC 2.7.1.33
   ATP + pantetheine ⇌ ADP + H+ + Pantetheine 4-phosphate  (cytosol)
   Genes: 752786.3.3_7.peg

2. Phosphopantetheine Adenylyltransferase (Ec 2.7.7.3)
   ATP + H+ + Pantetheine 4-phosphate → Dephospho-CoA + Diphosphate  (cytosol)
   Genes: 752786.3.2531_15.peg

3. Dephospho Coenzyme A Kinase, EC 2.7.1.24
   ATP + Dephospho-CoA → ADP + CoA + H+  (cytosol)
   Genes: 752786.3.2837_12.peg

4. 2 dehydropantoate formaldehyde lyase 3 methyl 2 oxobutanoate forming
   2-Dehydropantoate ⇌ 3-methyl-2-oxobutanoate + formaldehyde  (cytosol)
   Genes: EC5411_RS23735

5. 3-methyl-2-oxobutanoate hydroxymethyltransferase, EC 2.1.2.11
   3-methyl-2-oxobutanoate + H2O + 5,10-Methylenetetrahydrofolate → 2-Dehydropantoate + 5,6,7,8-Tetrahydrofolate  (cytosol)
   Genes: 752786.3.2806.peg

6. 2-dehydropantoate 2-reductase, EC 1.1.1.169
   2-Dehydropantoate + H+ + NADPH → NADP+ + (R)-Pantoate  (cytosol)
   Genes: 752786.3.1487.peg

7. pantothenate synthase, EC 6.3.2.1
   beta-alanine + ATP + (R)-Pantoate → AMP + H+ + (R)-Pantothenate + Diphosphate  (cytosol)
   Genes: 752786.3.2807.peg

8. Pantothenate Kinase, EC 2.7.1.33
   ATP + (R)-Pantothenate → D-4-Phosphopantothenate + ADP + H+  (cytosol)
   Genes: 752786.3.3_7.peg

9. Phosphopantothenate-Cysteine Ligase, EC 6.3.2.-, 6.3.2.5
   D-4-Phosphopantothenate + ATP + L-cysteine → N-((R)-4-Phosphopantothenoyl)-L-cysteine + AMP + H+ + Diphosphate  (cytosol)
   Genes: EC5411_RS11555

10. Phosphopantothenoylcysteine Decarboxylase, EC 4.1.1.36
   N-((R)-4-Phosphopantothenoyl)-L-cysteine + H+ → CO2 + Pantetheine 4-phosphate  (cytosol)
   Genes: 752786.3.2536.peg

11. (R)-4-Phosphopantothenate:L-Cysteine Ligase Ec:6.3.2.5
   D-4-Phosphopantothenate + CTP + L-cysteine → N-((R)-4-Phosphopantothenoyl)-L-cysteine + CMP + H+ + Diphosphate  (cytosol)
   Genes: 752786.3.2536.peg

12. acyl-carrier protein synthase, EC 2.7.8.7
   apoprotein + CoA → acyl carrier protein + H+ + adenosine 3,5-bismonophosphate(4-)  (cytosol)
   Genes: EC5411_RS01625

13. [acyl-carrier-protein] phosphodiesterase, EC 3.1.4.14
   acyl carrier protein + H2O → apoprotein + H+ + Pantetheine 4-phosphate  (cytosol)
   Genes: EC5411_RS16850

Genes: EC5411_RS23735, EC5411_RS01625, EC5411_RS16850, 752786.3.2837_12.peg, 752786.3.1487.peg, 752786.3.2806.peg, 752786.3.2807.peg, 752786.3.3_7.peg, 752786.3.2536.peg, EC5411_RS11555, 752786.3.2531_15.peg

Subsystem: CoA synthesis